Metabolic pathways - Haliotis cracherodii (black abalone) (part 5 of 9)
KEGG pathway hcra01100
Organism: Haliotis cracherodii (black abalone) (Eukaryotes > Animals > other Protostomes > Mollusks)
Derived from the reference map by orthology, which does not show that the pathway is active here.
Only part of this genome's gene assignments is listed here.

Further reactions
  Episterol <=> 5-Dehydroepisterol. Episterol + 2 Ferrocytochrome b5 + Oxygen + 2 H+ <=> 5-Dehydroepisterol + 2 Ferricytochrome b5 + 2 H2O (R07491, EC 1.14.19.20). Catalysed by Delta7-sterol 5-desaturase: 139457578.
  5-Dehydroepisterol <=> 24-Methylenecholesterol (R07492, EC 1.3.1.21). Catalysed by 7-dehydrocholesterol reductase: 139478801.
  24-Methylenecholesterol <=> Campesterol. 24-Methylenecholesterol + NADPH + H+ <=> Campesterol + NADP+ (R07493, EC 1.3.1.-). Catalysed by Delta24-sterol reductase: 139478619.
  (3S)-Citramalyl-CoA <=> Acetyl-CoA + Pyruvate (R00237, EC 4.1.3.25). Catalysed by (S)-citramalyl-CoA lyase: 139474235.
  (9S,13S,15Z)-12-Oxo-10,11-dihydrophyto-15-enoate <=> OPC8-CoA. ATP + (9S,13S,15Z)-12-Oxo-10,11-dihydrophyto-15-enoate + CoA <=> AMP + Diphosphate + OPC8-CoA (R07887, EC 6.2.1.-). Catalysed by OPC-8:0 CoA ligase 1: 139443991.
  3-Oxo-OPC8-CoA <=> OPC6-CoA. OPC6-CoA + Acetyl-CoA <=> CoA + 3-Oxo-OPC8-CoA (R07891, EC 2.3.1.16). Catalysed by acetyl-CoA acyltransferase 1: 139470008.
  3-Oxo-OPC6-CoA <=> OPC4-CoA. OPC4-CoA + Acetyl-CoA <=> CoA + 3-Oxo-OPC6-CoA (R07895, EC 2.3.1.16). Catalysed by acetyl-CoA acyltransferase 1: 139470008.
  3-Oxo-OPC4-CoA <=> (+)-7-Isojasmonic acid CoA. (+)-7-Isojasmonic acid CoA + Acetyl-CoA <=> CoA + 3-Oxo-OPC4-CoA (R07899, EC 2.3.1.16). Catalysed by acetyl-CoA acyltransferase 1: 139470008.
  4-Coumarate <=> p-Coumaroyl-CoA. ATP + 4-Coumarate + CoA <=> AMP + Diphosphate + p-Coumaroyl-CoA (R01616, EC 6.2.1.12). Catalysed by 4-coumarate--CoA ligase: 139467030.
  Caffeoyl-CoA <=> Feruloyl-CoA. S-Adenosyl-L-methionine + Caffeoyl-CoA <=> S-Adenosyl-L-homocysteine + Feruloyl-CoA (R01942, EC 2.1.1.104). Catalysed by caffeoyl-CoA O-methyltransferase: 139459141.
  Pyruvate <=> Oxaloacetate. ATP + Pyruvate + HCO3- <=> ADP + Orthophosphate + Oxaloacetate (R00344, EC 6.4.1.1). Catalysed by pyruvate carboxylase: 139443043.
  Citrate <=> Acetyl-CoA. ATP + Citrate + CoA <=> ADP + Orthophosphate + Acetyl-CoA + Oxaloacetate (R00352, EC 2.3.3.8). Catalysed by ATP citrate (pro-S)-lyase: 139470248.
  (2S)-Ethylmalonyl-CoA <=> (2R)-Ethylmalonyl-CoA (R09979, EC 5.1.99.1). Catalysed by methylmalonyl-CoA/ethylmalonyl-CoA epimerase: 139469810.
  2-Oxoglutarate <=> L-Glutamate. L-Glutamate + NADP+ + H2O <=> 2-Oxoglutarate + Ammonia + NADPH + H+ (R00248, EC 1.4.1.3). Catalysed by glutamate dehydrogenase (NAD(P)+): 139469556.
  D-Erythrose 4-phosphate + Glycerone phosphate <=> Sedoheptulose 1,7-bisphosphate. Sedoheptulose 1,7-bisphosphate <=> Glycerone phosphate + D-Erythrose 4-phosphate (R01829, EC 4.1.2.13). Catalysed by fructose-bisphosphate aldolase, class I: 139456508.
  7,8-Dihydroneopterin 3'-triphosphate <=> 7,8-Dihydroneopterin. 7,8-Dihydroneopterin 3'-triphosphate + 3 H2O <=> 7,8-Dihydroneopterin + 3 Orthophosphate (R04620, EC 3.1.3.1). Catalysed by alkaline phosphatase: 139470811, 139471212, 139471221.
  Dihydropteroate <=> Dihydrofolate. ATP + Dihydropteroate + L-Glutamate <=> ADP + Orthophosphate + Dihydrofolate (R02237, EC 6.3.2.17). Catalysed by folylpolyglutamate synthase: 139459466.
  S-Adenosyl-L-methionine <=> S-Adenosylmethioninamine. S-Adenosyl-L-methionine + H+ <=> S-Adenosylmethioninamine + CO2 (R00178, EC 4.1.1.50). Catalysed by S-adenosylmethionine decarboxylase: 139474028.
  5'-Methylthioadenosine <=> S-Methyl-5-thio-D-ribose 1-phosphate. 5'-Methylthioadenosine + Orthophosphate <=> Adenine + S-Methyl-5-thio-D-ribose 1-phosphate (R01402, EC 2.4.2.28). Catalysed by 5'-methylthioadenosine phosphorylase: 139478993.
  S-Methyl-5-thio-D-ribose 1-phosphate <=> S-Methyl-5-thio-D-ribulose 1-phosphate (R04420, EC 5.3.1.23). Catalysed by methylthioribose-1-phosphate isomerase: 139478594.
  S-Methyl-5-thio-D-ribulose 1-phosphate <=> 2,3-Diketo-5-methylthiopentyl-1-phosphate. S-Methyl-5-thio-D-ribulose 1-phosphate <=> 2,3-Diketo-5-methylthiopentyl-1-phosphate + H2O (R07392, EC 4.2.1.109). Catalysed by methylthioribulose-1-phosphate dehydratase: 139462314.
  2,3-Diketo-5-methylthiopentyl-1-phosphate <=> 1,2-Dihydroxy-5-(methylthio)pent-1-en-3-one. 2,3-Diketo-5-methylthiopentyl-1-phosphate + H2O <=> 1,2-Dihydroxy-5-(methylthio)pent-1-en-3-one + Orthophosphate (R07395, EC 3.1.3.77). Catalysed by enolase-phosphatase E1: 139442394.
  4-Methylthio-2-oxobutanoic acid <=> L-Methionine. 4-Methylthio-2-oxobutanoic acid + L-Glutamate <=> L-Methionine + 2-Oxoglutarate (R07396, EC 2.6.1.5). Catalysed by tyrosine aminotransferase: 139453973.
  Isopentenyl phosphate <=> Isopentenyl diphosphate. ATP + Isopentenyl phosphate <=> ADP + Isopentenyl diphosphate (R10093, EC 2.7.4.26). Catalysed by isopentenyl phosphate kinase: 139464365.
  3-Methyl-2-oxobutanoic acid <=> L-Valine. L-Valine + 2-Oxoglutarate <=> 3-Methyl-2-oxobutanoic acid + L-Glutamate (R01214, EC 2.6.1.42). Catalysed by branched-chain amino acid aminotransferase: 139466723.
  (S)-3-Methyl-2-oxopentanoic acid <=> L-Isoleucine. L-Isoleucine + 2-Oxoglutarate <=> (S)-3-Methyl-2-oxopentanoic acid + L-Glutamate (R02199, EC 2.6.1.42). Catalysed by branched-chain amino acid aminotransferase: 139466723.
  L-Serine <=> Hydroxypyruvate. L-Serine + Glyoxylate <=> Hydroxypyruvate + Glycine (R00588, EC 2.6.1.45). Catalysed by alanine-glyoxylate transaminase / serine-glyoxylate transaminase / serine-pyruvate transaminase: 139471179.
  D-Glycerate <=> 2-Phospho-D-glycerate. D-Glycerate + ATP <=> 2-Phospho-D-glycerate + ADP (R08572, EC 2.7.1.165). Catalysed by glycerate 2-kinase: 139445144.
  L-Glutamate <=> L-Glutamyl-tRNA(Glu). tRNA(Glu) + L-Glutamate + ATP <=> L-Glutamyl-tRNA(Glu) + Diphosphate + AMP (R05578, EC 6.1.1.17). Catalysed by glutamyl-tRNA synthetase: 139447708; bifunctional glutamyl/prolyl-tRNA synthetase: 139442083.
  Glycolate + Oxygen <=> Glyoxylate + Hydrogen peroxide (R00475, EC 1.1.3.15). Catalysed by (S)-2-hydroxy-acid oxidase: 139444048.
  Glyoxylate + L-Glutamate <=> 2-Oxoglutarate + Glycine. Glycine + 2-Oxoglutarate <=> Glyoxylate + L-Glutamate (R00372, EC 2.6.1.44). Catalysed by alanine-glyoxylate transaminase / (R)-3-amino-2-methylpropionate-pyruvate transaminase: 139454539; alanine-glyoxylate transaminase / serine-glyoxylate transaminase / serine-pyruvate transaminase: 139471179.
  Glyoxylate <=> Glycine. L-Alanine + Glyoxylate <=> Pyruvate + Glycine (R00369, EC 2.6.1.44). Catalysed by alanine-glyoxylate transaminase / (R)-3-amino-2-methylpropionate-pyruvate transaminase: 139454539; alanine-glyoxylate transaminase / serine-glyoxylate transaminase / serine-pyruvate transaminase: 139471179.
  Malonyl-[acp] methyl ester <=> 3-Ketoglutaryl-[acp] methyl ester. Malonyl-[acp] methyl ester + Malonyl-[acyl-carrier protein] <=> 3-Ketoglutaryl-[acp] methyl ester + CO2 + Acyl-carrier protein (R10115, EC 2.3.1.179). Catalysed by 3-oxoacyl-[acyl-carrier-protein] synthase II: 139455250.
  Glutaryl-[acp] methyl ester <=> 3-Ketopimeloyl-[acp] methyl ester. Glutaryl-[acp] methyl ester + Malonyl-[acyl-carrier protein] <=> 3-Ketopimeloyl-[acp] methyl ester + CO2 + Acyl-carrier protein (R10119, EC 2.3.1.179). Catalysed by 3-oxoacyl-[acyl-carrier-protein] synthase II: 139455250.
  Dodecanoyl-[acyl-carrier protein] <=> Dodecanoic acid. Dodecanoyl-[acyl-carrier protein] + H2O <=> Acyl-carrier protein + Dodecanoic acid (R04014, EC 3.1.2.21). Catalysed by medium-chain acyl-[acyl-carrier-protein] hydrolase: 139452546.
  Riboflavin <=> FMN. ATP + Riboflavin <=> ADP + FMN (R00549, EC 2.7.1.26). Catalysed by riboflavin kinase: 139460664.
  FMN <=> FAD. ATP + FMN <=> Diphosphate + FAD (R00161, EC 2.7.7.2). Catalysed by FAD synthetase: 139461730.
  LL-2,6-Diaminoheptanedioate <=> meso-2,6-Diaminoheptanedioate (R02735, EC 5.1.1.7). Catalysed by diaminopimelate epimerase: 139451728.
  meso-2,6-Diaminoheptanedioate <=> L-Lysine. meso-2,6-Diaminoheptanedioate <=> L-Lysine + CO2 (R00451, EC 4.1.1.20). Catalysed by diaminopimelate decarboxylase: 139444348.
  L-Xylulose <=> Xylitol. Xylitol + NADP+ <=> L-Xylulose + NADPH + H+ (R01904, EC 1.1.1.10). Catalysed by L-xylulose reductase: 139469576.
  D-Xylulose <=> D-Xylulose 5-phosphate. ATP + D-Xylulose <=> ADP + D-Xylulose 5-phosphate (R01639, EC 2.7.1.17). Catalysed by xylulokinase: 139465251.
  L-Cystathionine <=> L-Homocysteine. L-Cystathionine + H2O <=> L-Homocysteine + Ammonia + Pyruvate (R01286, EC 4.4.1.13). Catalysed by kynurenine---oxoglutarate transaminase / cysteine-S-conjugate beta-lyase / glutamine---phenylpyruvate transaminase: 139459870.
  L-Homocysteine <=> L-Methionine. 5-Methyltetrahydrofolate + L-Homocysteine <=> Tetrahydrofolate + L-Methionine (R00946, EC 2.1.1.13). Catalysed by 5-methyltetrahydrofolate--homocysteine methyltransferase: 139441932.
  Cob(II)yrinate a,c diamide <=> Adenosyl cobyrinate a,c diamide. 2 ATP + 2 Cob(II)yrinate a,c diamide + [Reduced NADPH---hemoprotein reductase] <=> 2 Triphosphate + 2 Adenosyl cobyrinate a,c diamide + [Oxidized NADPH---hemoprotein reductase] (R12184, EC 2.5.1.17). Catalysed by cob(I)alamin adenosyltransferase: 139455294.
  5-Carboxy-2-pentenoyl-CoA <=> (3S)-3-Hydroxyadipyl-CoA. 5-Carboxy-2-pentenoyl-CoA + H2O <=> (3S)-3-Hydroxyadipyl-CoA (R06942, EC 4.2.1.17). Catalysed by enoyl-CoA hydratase: 139469208; enoyl-CoA hydratase / 3-hydroxyacyl-CoA dehydrogenase / 3,2-trans-enoyl-CoA isomerase: 139464422; enoyl-CoA hydratase / long-chain 3-hydroxyacyl-CoA dehydrogenase: 139478771.
  (3S)-3-Hydroxyadipyl-CoA <=> 3-Oxoadipyl-CoA. (3S)-3-Hydroxyadipyl-CoA + NAD+ <=> 3-Oxoadipyl-CoA + NADH + H+ (R06941, EC 1.1.1.35). Catalysed by 3-hydroxyacyl-CoA dehydrogenase: 139468639; enoyl-CoA hydratase / 3-hydroxyacyl-CoA dehydrogenase / 3,2-trans-enoyl-CoA isomerase: 139464422.
  (22S)-22-Hydroxycampest-4-en-3-one <=> 22alpha-Hydroxy-5alpha-campestan-3-one. (22S)-22-Hydroxycampest-4-en-3-one + NADPH + H+ <=> 22alpha-Hydroxy-5alpha-campestan-3-one + NADP+ (R07447, EC 1.3.1.22). Catalysed by steroid 5-alpha-reductase: 139480044.
  D-Fructose 6-phosphate <=> D-Mannose 6-phosphate. D-Mannose 6-phosphate <=> D-Fructose 6-phosphate (R00772, EC 5.3.1.8). Catalysed by mannose-6-phosphate isomerase: 139441814.
  L-Galactose <=> L-Galactono-1,4-lactone. L-Galactose + NAD+ <=> L-Galactono-1,4-lactone + NADH + H+ (R07675, EC 1.1.1.122). Catalysed by D-threo-aldose 1-dehydrogenase: 139462515.
  Oxaloacetate <=> L-Aspartate. L-Aspartate + 2-Oxoglutarate <=> Oxaloacetate + L-Glutamate (R00355, EC 2.6.1.1). Catalysed by aspartate aminotransferase, cytoplasmic: 139452348; aspartate aminotransferase, mitochondrial: 139454323.
  L-Glutamate <=> N-Acetyl-L-glutamate. Acetyl-CoA + L-Glutamate <=> CoA + N-Acetyl-L-glutamate (R00259, EC 2.3.1.1). Catalysed by N-acetylglutamate synthase: 139473522.
  7,8-Dihydroneopterin 3'-triphosphate <=> 6-Carboxy-5,6,7,8-tetrahydropterin. 7,8-Dihydroneopterin 3'-triphosphate + H2O <=> 6-Carboxy-5,6,7,8-tetrahydropterin + Acetaldehyde + Triphosphate (R09959, EC 4.1.2.50). Catalysed by 6-pyruvoyltetrahydropterin/6-carboxytetrahydropterin synthase: 139470102.
  2-Oxo-3-hydroxy-4-phosphobutanoate <=> O-Phospho-4-hydroxy-L-threonine. O-Phospho-4-hydroxy-L-threonine + 2-Oxoglutarate <=> 2-Oxo-3-hydroxy-4-phosphobutanoate + L-Glutamate (R05085, EC 2.6.1.52). Catalysed by phosphoserine aminotransferase: 139460846.
  Pyridoxine phosphate <=> Pyridoxal phosphate. Pyridoxine phosphate + Oxygen <=> Hydrogen peroxide + Pyridoxal phosphate (R00278, EC 1.4.3.5). Catalysed by pyridoxamine 5'-phosphate oxidase: 139441915.
  3-Phosphonopyruvate <=> Phosphonoacetaldehyde. 3-Phosphonopyruvate <=> Phosphonoacetaldehyde + CO2 (R04053, EC 4.1.1.82). Catalysed by phosphonopyruvate decarboxylase: 139467095.
  Thiamin monophosphate <=> Thiamine. Thiamin monophosphate + H2O <=> Thiamine + Orthophosphate (R02135, EC 3.1.3.1). Catalysed by alkaline phosphatase: 139470811, 139471212, 139471221.
  Thiamine <=> Thiamin diphosphate. ATP + Thiamine <=> AMP + Thiamin diphosphate (R00619, EC 2.7.6.2). Catalysed by thiamine pyrophosphokinase: 139465306.
  2-trans,6-trans-Farnesal <=> Farnesoic acid. 2-trans,6-trans-Farnesal + NAD+ + H2O <=> Farnesoic acid + NADH + H+ (R08146, EC 1.2.1.3). Catalysed by aldehyde dehydrogenase (NAD+): 139474080.
  Pregnenolone <=> Progesterone. Pregnenolone + NAD+ <=> Progesterone + NADH + H+ (R02216, EC 1.1.1.145, 5.3.3.1). Catalysed by 3beta-hydroxy-Delta5-steroid dehydrogenase / steroid Delta-isomerase: 139455224, 139472363.
  5-Hydroxyisourate <=> 5-Hydroxy-2-oxo-4-ureido-2,5-dihydro-1H-imidazole-5-carboxylate. 5-Hydroxyisourate + H2O <=> 5-Hydroxy-2-oxo-4-ureido-2,5-dihydro-1H-imidazole-5-carboxylate (R06601, EC 3.5.2.17). Catalysed by 5-hydroxyisourate hydrolase: 139449362.
  L-Threonine <=> 2-Oxobutanoate. L-Threonine <=> 2-Oxobutanoate + Ammonia (R00996, EC 4.3.1.19). Catalysed by threonine dehydratase: 139478484; L-serine/L-threonine ammonia-lyase: 139456334.
  (2R)-3-Sulfolactate <=> 3-Sulfopyruvate. (2R)-3-Sulfolactate + NAD+ <=> 3-Sulfopyruvate + NADH + H+ (R07136, EC 1.1.1.37). Catalysed by malate dehydrogenase: 139444260; malate dehydrogenase: 139456293.
  L-Aspartate <=> beta-Alanine. L-Aspartate <=> beta-Alanine + CO2 (R00489, EC 4.1.1.15). Catalysed by glutamate decarboxylase: 139463813.
  3-Dehydrosphinganine <=> Sphinganine. Sphinganine + NADP+ <=> 3-Dehydrosphinganine + NADPH + H+ (R02978, EC 1.1.1.102). Catalysed by 3-dehydrosphinganine reductase: 139454187.
  N-Acylsphingosine <=> Sphingosine. N-Acylsphingosine + H2O <=> Fatty acid + Sphingosine (R01494, EC 3.5.1.23). Catalysed by neutral ceramidase: 139468186.
  Acetoacetate <=> (R)-3-Hydroxybutanoate. (R)-3-Hydroxybutanoate + NAD+ <=> Acetoacetate + NADH + H+ (R01361, EC 1.1.1.30). Catalysed by 3-hydroxybutyrate dehydrogenase: 139455806, 139464509, 139467458, 139468715, 139469821, 139469822, 139469823, 139472729.
  L-Serine <=> Pyruvate. L-Serine <=> Pyruvate + Ammonia (R00220, EC 4.3.1.17, 4.3.1.19). Catalysed by threonine dehydratase: 139478484; L-serine/L-threonine ammonia-lyase: 139456334.
  Spermine <=> 3-Aminopropanal. Spermine + Oxygen + H2O <=> Spermidine + 3-Aminopropanal + Hydrogen peroxide (R09076, EC 1.5.3.16, 1.5.3.17). Catalysed by polyamine oxidase: 139474898, 139478617, 139480000; polyamine oxidase: 139470904.
  3-Aminopropanal <=> beta-Alanine. 3-Aminopropanal + NAD+ + H2O <=> beta-Alanine + NADH + H+ (R00904, EC 1.2.1.3, 1.2.1.5). Catalysed by aldehyde dehydrogenase (NAD+): 139474080; aldehyde dehydrogenase (NAD(P)+): 139462395; aldehyde dehydrogenase family 9 member A1: 139464850; aldehyde dehydrogenase family 7 member A1: 139473953.
  N-Acetyl-alpha-D-galactosamine 1-phosphate <=> UDP-N-acetyl-D-galactosamine. UTP + N-Acetyl-alpha-D-galactosamine 1-phosphate <=> Diphosphate + UDP-N-acetyl-D-galactosamine (R10183, EC 2.7.7.83). Catalysed by UDP-N-acetylglucosamine/UDP-N-acetylgalactosamine diphosphorylase: 139462574.
  S-Adenosyl-L-methionine <=> S-Adenosyl-L-homocysteine. S-Adenosyl-L-methionine + DNA cytosine <=> S-Adenosyl-L-homocysteine + 5-Methylcytosine in DNA (R04858, EC 2.1.1.37). Catalysed by DNA (cytosine-5)-methyltransferase 1: 139459763.
  L-Tryptophan <=> 5-Hydroxy-L-tryptophan. Tetrahydrobiopterin + L-Tryptophan + Oxygen <=> 5-Hydroxy-L-tryptophan + Dihydrobiopterin + H2O (R01814, EC 1.14.16.4). Catalysed by tryptophan 5-monooxygenase: 139473972.
  L-Tyrosine <=> 3,4-Dihydroxy-L-phenylalanine. Tetrahydrobiopterin + L-Tyrosine + Oxygen <=> 3,4-Dihydroxy-L-phenylalanine + Dihydrobiopterin + H2O (R01815, EC 1.14.16.2). Catalysed by tyrosine 3-monooxygenase: 139474484.
  (S)-Malate <=> Pyruvate + CO2. (S)-Malate + NADP+ <=> Pyruvate + CO2 + NADPH + H+ (R00216, EC 1.1.1.40). Catalysed by malate dehydrogenase (oxaloacetate-decarboxylating)(NADP+): 139473729.
  Sulfate <=> Adenylyl sulfate. ATP + Sulfate <=> Diphosphate + Adenylyl sulfate (R00529, EC 2.7.7.4). Catalysed by 3'-phosphoadenosine 5'-phosphosulfate synthase: 139468352.
  Adenylyl sulfate <=> 3'-Phosphoadenylyl sulfate. ATP + Adenylyl sulfate <=> ADP + 3'-Phosphoadenylyl sulfate (R00509, EC 2.7.1.25). Catalysed by 3'-phosphoadenosine 5'-phosphosulfate synthase: 139468352.
  Sulfite <=> Hydrogen sulfide. Hydrogen sulfide + 3 NADP+ + 3 H2O <=> Sulfite + 3 NADPH + 3 H+ (R00858, EC 1.8.1.2). Catalysed by sulfite reductase (NADPH) flavoprotein alpha-component: 139455148.
  2,5-Dioxopentanoate <=> 2-Oxoglutarate. 2,5-Dioxopentanoate + NADP+ + H2O <=> 2-Oxoglutarate + NADPH + H+ (R00264, EC 1.2.1.3). Catalysed by aldehyde dehydrogenase (NAD+): 139474080.
  L-Ornithine <=> L-Glutamate 5-semialdehyde. L-Ornithine + 2-Oxoglutarate <=> L-Glutamate 5-semialdehyde + L-Glutamate (R00667, EC 2.6.1.13). Catalysed by ornithine--oxo-acid transaminase: 139452107.
  Phenylpyruvate <=> L-Phenylalanine. L-Phenylalanine + 2-Oxoglutarate <=> Phenylpyruvate + L-Glutamate (R00694, EC 2.6.1.1, 2.6.1.5). Catalysed by tyrosine aminotransferase: 139453973; aspartate aminotransferase, cytoplasmic: 139452348; aspartate aminotransferase, mitochondrial: 139454323.
  Vitamin D3 <=> Calcidiol. Calcidiol + [Oxidized NADPH---hemoprotein reductase] + H2O <=> Vitamin D3 + [Reduced NADPH---hemoprotein reductase] + Oxygen (R03611, EC 1.14.14.24). Catalysed by vitamin D 25-hydroxylase: 139464577.
  Betaine <=> N,N-Dimethylglycine. Betaine + L-Homocysteine <=> N,N-Dimethylglycine + L-Methionine (R02821, EC 2.1.1.5). Catalysed by betaine-homocysteine S-methyltransferase: 139474940, 139474942, 139475252.
  UDP-glucuronate <=> UDP-D-xylose. UDP-glucuronate <=> UDP-D-xylose + CO2 (R01384, EC 4.1.1.35). Catalysed by UDP-glucuronate decarboxylase: 139447515.
  myo-Inositol <=> D-Glucuronate. myo-Inositol + Oxygen <=> D-Glucuronate + H2O (R01184, EC 1.13.99.1). Catalysed by inositol oxygenase: 139473527.
  N-Acetyl-D-glucosamine <=> N-Acetyl-D-glucosamine 6-phosphate. ATP + N-Acetyl-D-glucosamine <=> ADP + N-Acetyl-D-glucosamine 6-phosphate (R01201, EC 2.7.1.59). Catalysed by N-acetylglucosamine kinase: 139452361.
  O-Acetyl-L-serine + Hydrogen sulfide <=> L-Cysteine. O-Acetyl-L-serine + Hydrogen sulfide <=> L-Cysteine + Acetate (R00897, EC 2.5.1.47). Catalysed by cysteine synthase: 139470903.
  L-Ornithine <=> Putrescine. L-Ornithine <=> Putrescine + CO2 (R00670, EC 4.1.1.17). Catalysed by ornithine decarboxylase: 139478725.
  Lc3Cer <=> Lc4Cer. UDP-D-galactose + Lc3Cer <=> UDP + Lc4Cer (R06006, EC 2.4.1.86). Catalysed by beta-1,3-galactosyltransferase 5: 139461949, 139467137; beta-1,3-galactosyltransferase 1: 139480172.
  Lc3Cer <=> Paragloboside. UDP-D-galactose + Lc3Cer <=> UDP + Paragloboside (R05977, EC 2.4.1.-). Catalysed by beta-1,4-galactosyltransferase 3: 139475869.
  L-Fucose 1-phosphate <=> GDP-L-fucose. GTP + L-Fucose 1-phosphate <=> Diphosphate + GDP-L-fucose (R01951, EC 2.7.7.30). Catalysed by fucose-1-phosphate guanylyltransferase: 139450425.
  Hexadecanoic acid <=> Palmitoyl-CoA. ATP + Hexadecanoic acid + CoA <=> AMP + Palmitoyl-CoA + Diphosphate (R01280, EC 6.2.1.3). Catalysed by long-chain-fatty-acid---CoA ligase: 139478874.
  Ubiquinone + NADH + H+ => Ubiquinol + NAD+. Ubiquinone + NADH + H+ + 4 H+ <=> Ubiquinol + NAD+ + 4 H+ (R11945, EC 7.1.1.2). Catalysed by NADH dehydrogenase (ubiquinone) Fe-S protein 1: 139464885; NADH dehydrogenase (ubiquinone) Fe-S protein 2: 139458199; NADH dehydrogenase (ubiquinone) Fe-S protein 3: 139449973; NADH dehydrogenase (ubiquinone) Fe-S protein 7: 139470300; NADH dehydrogenase (ubiquinone) Fe-S protein 8: 139472273; NADH dehydrogenase (ubiquinone) flavoprotein 1: 139476845; NADH dehydrogenase (ubiquinone) flavoprotein 2: 139454453.
  Ubiquinone + Succinate <=> Ubiquinol + Fumarate (R13223, EC 1.3.5.1). Catalysed by succinate dehydrogenase (ubiquinone) flavoprotein subunit: 139474864.
  D-Ribose 5-phosphate <=> 5-Phospho-alpha-D-ribose 1-diphosphate. ATP + D-Ribose 5-phosphate <=> AMP + 5-Phospho-alpha-D-ribose 1-diphosphate (R01049, EC 2.7.6.1). Catalysed by ribose-phosphate pyrophosphokinase: 139450764.
  (Glc)3 (GlcNAc)2 (Man)9 (PP-Dol)1 + Protein asparagine <=> Dolichyl diphosphate + (Glc)3 (GlcNAc)2 (Man)9 (Asn)1. Protein asparagine + G00008 <=> Dolichyl diphosphate + G00009 (R05976, EC 2.4.99.18). Catalysed by dolichyl-diphosphooligosaccharide---protein glycosyltransferase subunit 1 (ribophorin I): 139445871; dolichyl-diphosphooligosaccharide---protein glycosyltransferase subunit 2 (ribophorin II): 139478241; dolichyl-diphosphooligosaccharide---protein glycosyltransferase subunit DDOST/WBP1: 139471703.
  ADP + Orthophosphate <=> ATP + H2O. ATP + H2O <=> ADP + Orthophosphate (R00086, EC 3.6.1.15, 3.6.1.5). Catalysed by apyrase: 139452347; nucleoside-triphosphatase: 139442576.
  D-Ribose 5-phosphate + D-Glyceraldehyde 3-phosphate + L-Glutamine <=> Pyridoxal phosphate. D-Ribose 5-phosphate + D-Glyceraldehyde 3-phosphate + L-Glutamine <=> Pyridoxal phosphate + L-Glutamate + 3 H2O + Orthophosphate (R10089, EC 4.3.3.6). Catalysed by pyridoxal 5'-phosphate synthase pdxT subunit: 139461957.
  Malonyl-[acyl-carrier protein] + Hexadecanoyl-[acp] <=> 3-Oxostearoyl-[acp]. Hexadecanoyl-[acp] + Malonyl-[acyl-carrier protein] <=> 3-Oxostearoyl-[acp] + Acyl-carrier protein + CO2 (R07762, EC 2.3.1.179, 2.3.1.199). Catalysed by 3-oxoacyl-[acyl-carrier-protein] synthase II: 139455250; elongation of very long chain fatty acids protein 6: 139468432.
  Octanoyl-[acp] <=> Octanoic acid. Octanoyl-[acp] + H2O <=> Acyl-carrier protein + Octanoic acid (R08157, EC 3.1.2.21). Catalysed by medium-chain acyl-[acyl-carrier-protein] hydrolase: 139452546.
  Decanoyl-[acp] <=> Decanoic acid. Decanoyl-[acp] + H2O <=> Acyl-carrier protein + Decanoic acid (R08158, EC 3.1.2.21). Catalysed by medium-chain acyl-[acyl-carrier-protein] hydrolase: 139452546.
  Tetradecanoyl-[acp] <=> Tetradecanoic acid. Tetradecanoyl-[acp] + H2O <=> Acyl-carrier protein + Tetradecanoic acid (R08159, EC 3.1.2.14). Catalysed by fatty acid synthase, animal type: 139468162.
  Hexadecanoyl-[acp] <=> Hexadecanoic acid. Hexadecanoyl-[acp] + H2O <=> Acyl-carrier protein + Hexadecanoic acid (R01706, EC 2.3.1.85). Catalysed by fatty acid synthase, animal type: 139468162.
  Palmitoyl-CoA + Retinol <=> CoA + Retinyl palmitate (R02367, EC 2.3.1.76). Catalysed by diacylglycerol O-acyltransferase 1: 139454152.
  Links Retinyl palmitate and Hexadecanoic acid + Retinol. Retinyl palmitate + H2O <=> Retinol + Hexadecanoic acid (R02368, EC 3.1.1.-). Catalysed by patatin-like phospholipase domain-containing protein 4: 139447673.
  Retinol <=> Retinal. Retinol + NAD+ <=> Retinal + NADH + H+ (R02124, EC 1.1.1.1). Catalysed by S-(hydroxymethyl)glutathione dehydrogenase / alcohol dehydrogenase: 139468549; retinol dehydrogenase 16: 139470060.
  Retinal <=> beta-Carotene. beta-Carotene + Oxygen <=> 2 Retinal (R00032, EC 1.13.11.63). Catalysed by beta-carotene 15,15'-dioxygenase: 139478295.
  Retinoate <=> all-trans-4-Hydroxyretinoic acid. Retinoate + [Reduced NADPH---hemoprotein reductase] + Oxygen <=> all-trans-4-Hydroxyretinoic acid + [Oxidized NADPH---hemoprotein reductase] + H2O (R08392, EC 1.14.14.-). Catalysed by cytochrome P450 family 26 subfamily B: 139453100.
  Links Retinol and Retinyl ester. Acyl-CoA + Retinol <=> CoA + Retinyl ester (R02366, EC 2.3.1.76). Catalysed by diacylglycerol O-acyltransferase 1: 139454152.
  11-cis-Retinol <=> 11-cis-Retinyl palmitate. Palmitoyl-CoA + 11-cis-Retinol <=> CoA + 11-cis-Retinyl palmitate (R08381, EC 2.3.1.76). Catalysed by diacylglycerol O-acyltransferase 1: 139454152.
  Retinol <=> Retinal. Retinol + NADP+ <=> Retinal + NADPH + H+ (R08379, EC 1.1.1.300, 1.1.1.-). Catalysed by dehydrogenase/reductase SDR family member 4: 139454474.
  CoA <=> Acyl-carrier protein. CoA + Apo-[acyl-carrier protein] <=> Adenosine 3',5'-bisphosphate + Acyl-carrier protein (R01625, EC 2.7.8.-). Catalysed by 4'-phosphopantetheinyl transferase: 139449760.
  Acetyl-CoA <=> Malonyl-CoA. Malonyl-CoA <=> Acetyl-CoA + CO2 (R00233, EC 4.1.1.9). Catalysed by malonyl-CoA decarboxylase: 139474902.
  Malonyl-CoA <=> Very-long-chain 3-oxoacyl-CoA. Very-long-chain acyl-CoA + Malonyl-CoA <=> Very-long-chain 3-oxoacyl-CoA + CO2 + CoA (R10825, EC 2.3.1.199). Catalysed by elongation of very long chain fatty acids protein 6: 139468432; elongation of very long chain fatty acids protein 2: 139479111; elongation of very long chain fatty acids protein 7: 139478924.
  Acetoacetyl-CoA <=> Acetoacetate. Succinyl-CoA + Acetoacetate <=> Succinate + Acetoacetyl-CoA (R00410, EC 2.8.3.5). Catalysed by 3-oxoacid CoA-transferase: 139478446.
  Acetoacetyl-CoA <=> Acetoacetate. ATP + Acetoacetate + CoA <=> AMP + Diphosphate + Acetoacetyl-CoA (R01357, EC 6.2.1.16). Catalysed by acetoacetyl-CoA synthetase: 139472280.
  Cholesterol <=> Cholesterol sulfate. Cholesterol + Sulfate <=> Cholesterol sulfate + H2O (R08941, EC 3.1.6.2). Catalysed by steryl-sulfatase: 139442490.
  Cholesterol <=> Cholesterol sulfate. Cholesterol + 3'-Phosphoadenylyl sulfate <=> Cholesterol sulfate + Adenosine 3',5'-bisphosphate (R08977, EC 2.8.2.2). Catalysed by alcohol sulfotransferase: 139462119.
  Episterol <=> 5,7,24(28)-Ergostatrienol. Episterol + 2 Ferrocytochrome b5 + Oxygen + 2 H+ <=> 5,7,24(28)-Ergostatrienol + 2 Ferricytochrome b5 + 2 H2O (R07505). Catalysed by Delta7-sterol 5-desaturase: 139457578.
  24-Methylenecholesterol <=> 24-epi-Campesterol. 24-Methylenecholesterol + NADPH + H+ <=> 24-epi-Campesterol + NADP+ (R11096, EC 1.3.1.-). Catalysed by Delta24-sterol reductase: 139478619.
  Carnosine <=> beta-Alanyl-N(pi)-methyl-L-histidine. S-Adenosyl-L-methionine + Carnosine <=> S-Adenosyl-L-homocysteine + beta-Alanyl-N(pi)-methyl-L-histidine (R02144, EC 2.1.1.22). Catalysed by carnosine N-methyltransferase: 139460826.
  beta-Alanine <=> Carnosine. Carnosine + H2O <=> beta-Alanine + L-Histidine (R01166, EC 3.4.13.18). Catalysed by cytosolic nonspecific dipeptidase: 139462166.
  3-Oxopropanoate <=> beta-Alanine. beta-Alanine + 2-Oxoglutarate <=> 3-Oxopropanoate + L-Glutamate (R00908, EC 2.6.1.19). Catalysed by 4-aminobutyrate aminotransferase / (S)-3-amino-2-methylpropionate transaminase: 139469094.
  Propanoyl-CoA <=> (S)-Methylmalonyl-CoA. (S)-Methylmalonyl-CoA <=> Propanoyl-CoA + CO2 (R00923, EC 4.1.1.-). Catalysed by ethylmalonyl-CoA/methylmalonyl-CoA decarboxylase: 139479841.
  Methylmalonate <=> (R)-Methylmalonyl-CoA. Methylmalonate + CoA + ATP <=> (R)-Methylmalonyl-CoA + AMP + Diphosphate (R03383, EC 6.2.1.-). Catalysed by malonyl-CoA/methylmalonyl-CoA synthetase: 139454439.
  Propanoyl-CoA <=> 2-Methylacetoacetyl-CoA. Propanoyl-CoA + Acetyl-CoA <=> CoA + 2-Methylacetoacetyl-CoA (R00927, EC 2.3.1.16). Catalysed by acetyl-CoA acyltransferase 2: 139462320; acetyl-CoA acyltransferase: 139478772; acetyl-CoA acyltransferase 1: 139470008.
  Propanoyl-CoA <=> Enzyme N6-(S-propyldihydrolipoyl)lysine. Propanoyl-CoA + Enzyme N6-(dihydrolipoyl)lysine <=> CoA + Enzyme N6-(S-propyldihydrolipoyl)lysine (R10998, EC 2.3.1.168). Catalysed by 2-oxoisovalerate dehydrogenase E2 component (dihydrolipoyl transacylase): 139478629.
  2,5-Dichloro-4-oxohex-2-enedioate <=> 2,5-Dichloro-carboxymethylenebut-2-en-4-olide. 2,5-Dichloro-carboxymethylenebut-2-en-4-olide + H2O <=> 2,5-Dichloro-4-oxohex-2-enedioate (R06835, EC 3.1.1.45). Catalysed by carboxymethylenebutenolidase: 139472176.
  L-Glutamate <=> L-Glutamine. L-Glutamine + H2O <=> L-Glutamate + Ammonia (R00256, EC 3.5.1.2, 6.3.5.5). Catalysed by glutaminase: 139476946; carbamoyl-phosphate synthase / aspartate carbamoyltransferase / dihydroorotase: 139480512.
  2-Oxoglutaramate <=> 2-Oxoglutarate. 2-Oxoglutaramate + H2O <=> 2-Oxoglutarate + Ammonia (R00269, EC 3.5.1.3). Catalysed by omega-amidase: 139457910.
  2-Oxoglutarate <=> L-Glutamate. 2 L-Glutamate + NAD+ <=> L-Glutamine + 2-Oxoglutarate + NADH + H+ (R00093, EC 1.4.1.14). Catalysed by glutamate synthase (NADH): 139474870.
  L-Glutamate <=> (S)-1-Pyrroline-5-carboxylate. (S)-1-Pyrroline-5-carboxylate + NAD+ + 2 H2O <=> L-Glutamate + NADH + H+ (R00707, EC 1.2.1.88). Catalysed by 1-pyrroline-5-carboxylate dehydrogenase: 139471155.
  2-Oxoglutarate <=> L-Glutamate. L-Glutamate + NAD+ + H2O <=> 2-Oxoglutarate + Ammonia + NADH + H+ (R00243, EC 1.4.1.3). Catalysed by glutamate dehydrogenase (NAD(P)+): 139469556.
  Glycine + 2-Oxoglutarate <=> Glyoxylate + L-Glutamate. Glycine + H2O + Oxygen <=> Glyoxylate + Ammonia + Hydrogen peroxide (R00366, EC 1.4.3.3). Catalysed by D-amino-acid oxidase: 139479984.
  Glyoxylate <=> (4R)-4-Hydroxy-2-oxoglutarate. (4R)-4-Hydroxy-2-oxoglutarate <=> Pyruvate + Glyoxylate (R00471, EC 4.1.3.16). Catalysed by 4-hydroxy-2-oxoglutarate aldolase: 139455819.
  (4R)-4-Hydroxy-2-oxoglutarate <=> L-erythro-4-Hydroxyglutamate. L-erythro-4-Hydroxyglutamate + 2-Oxoglutarate <=> (4R)-4-Hydroxy-2-oxoglutarate + L-Glutamate (R05052, EC 2.6.1.1). Catalysed by aspartate aminotransferase, cytoplasmic: 139452348; aspartate aminotransferase, mitochondrial: 139454323.
  L-erythro-4-Hydroxyglutamate <=> L-1-Pyrroline-3-hydroxy-5-carboxylate. L-1-Pyrroline-3-hydroxy-5-carboxylate + NAD+ + 2 H2O <=> L-erythro-4-Hydroxyglutamate + NADH + H+ (R04444, EC 1.2.1.88). Catalysed by 1-pyrroline-5-carboxylate dehydrogenase: 139471155.
  L-erythro-4-Hydroxyglutamate <=> L-1-Pyrroline-3-hydroxy-5-carboxylate. L-1-Pyrroline-3-hydroxy-5-carboxylate + NADP+ + 2 H2O <=> L-erythro-4-Hydroxyglutamate + NADPH + H+ (R04445, EC 1.2.1.88). Catalysed by 1-pyrroline-5-carboxylate dehydrogenase: 139471155.
  L-erythro-4-Hydroxyglutamate <=> L-4-Hydroxyglutamate semialdehyde. L-erythro-4-Hydroxyglutamate + NADH + H+ <=> L-4-Hydroxyglutamate semialdehyde + NAD+ + H2O (R05051, EC 1.2.1.88). Catalysed by 1-pyrroline-5-carboxylate dehydrogenase: 139471155.
  L-Serine + Glyoxylate <=> Glycine + Hydroxypyruvate. L-Serine + Pyruvate <=> Hydroxypyruvate + L-Alanine (R00585, EC 2.6.1.51). Catalysed by alanine-glyoxylate transaminase / serine-glyoxylate transaminase / serine-pyruvate transaminase: 139471179.
  Pyridoxine <=> Pyridoxine phosphate. ATP + Pyridoxine <=> ADP + Pyridoxine phosphate (R01909, EC 2.7.1.35). Catalysed by pyridoxine kinase: 139474758.
  Pyridoxine <=> Pyridoxine phosphate. Pyridoxine + Orthophosphate <=> Pyridoxine phosphate + H2O (R01911, EC 3.1.3.74). Catalysed by pyridoxal phosphate phosphatase PHOSPHO2: 139470058.
  Hydroxypyruvate <=> 2-Hydroxy-3-oxopropanoate (R01394, EC 5.3.1.22). Catalysed by hydroxypyruvate isomerase: 139478593.
  Glycine <=> L-2-Amino-3-oxobutanoic acid. Acetyl-CoA + Glycine <=> CoA + L-2-Amino-3-oxobutanoic acid (R00371, EC 2.3.1.29). Catalysed by glycine C-acetyltransferase: 139462526.
  Glycine <=> L-Threonine. L-Threonine <=> Glycine + Acetaldehyde (R00751, EC 4.1.2.48). Catalysed by threonine aldolase: 139469055.
  L-Threonine <=> L-2-Amino-3-oxobutanoic acid. L-Threonine + NAD+ <=> L-2-Amino-3-oxobutanoic acid + NADH + H+ (R01465, EC 1.1.1.103). Catalysed by threonine 3-dehydrogenase: 139478602.
  Acetaldehyde <=> Acetate. Acetaldehyde + NAD+ + H2O <=> Acetate + NADH + H+ (R00710, EC 1.2.1.3). Catalysed by aldehyde dehydrogenase (NAD+): 139474080; aldehyde dehydrogenase family 9 member A1: 139464850; aldehyde dehydrogenase family 7 member A1: 139473953.
  Acetaldehyde <=> Acetate. Acetaldehyde + NADP+ + H2O <=> Acetate + NADPH + H+ (R00711, EC 1.2.1.5). Catalysed by aldehyde dehydrogenase (NAD(P)+): 139462395.
  Pyruvate <=> (R)-Lactate. (R)-Lactate + 2 Ferricytochrome c <=> Pyruvate + 2 Ferrocytochrome c + 2 H+ (R00197, EC 1.1.2.4). Catalysed by D-lactate dehydrogenase (cytochrome): 139454215.
  Acetyl phosphate <=> Acetate. Acetyl phosphate + H2O <=> Acetate + Orthophosphate (R00317, EC 3.6.1.7). Catalysed by acylphosphatase: 139443938.
